A KEGG organism pathway
Organism: Hydrogenophaga sp. PBC (Prokaryotes > Bacteria > Betaproteobacteria > Hydrogenophaga)
The steps and any description are KEGG's general ones. This genome's genes are matched to them by orthology.

Reactions
  2-Bromomaleylacetate => 2-Maleylacetate. 2-Bromomaleylacetate + NADH + H+ <=> 2-Maleylacetate + NAD+ + Bromide (R07781, EC 1.3.1.32). Catalysed by maleylacetate reductase: Q5W_08530.
  5-Fluoromuconolactone => 2-Maleylacetate. 5-Fluoromuconolactone + H2O <=> 2-Maleylacetate + Hydrofluoric acid (R08120, EC 3.1.1.45). Catalysed by carboxymethylenebutenolidase: Q5W_05175, Q5W_21235.
  4-Fluoromuconolactone => 2-Maleylacetate. 4-Fluoromuconolactone + H2O <=> 2-Maleylacetate + Hydrofluoric acid (R08121, EC 3.1.1.45). Catalysed by carboxymethylenebutenolidase: Q5W_05175, Q5W_21235.

The pathway described above: Fluorobenzoate degradation - Hydrogenophaga sp. PBC
KEGG pathway hyb00364
Class: Metabolism > Xenobiotics biodegradation and metabolism
